Biosynthesis of secondary metabolites - Alkalihalobacillus sp. LMS39 (part 3 of 3)
KEGG pathway alkl01110
Organism: Alkalihalobacillus sp. LMS39 (Prokaryotes > Bacteria > Bacilli > Alkalihalobacillus)
Genes are placed on KEGG's reference pathway by orthology. The organism may not use every step.

## Further reactions
* L-Proline <=> (S)-1-Pyrroline-5-carboxylate. L-Proline + Quinone <=> (S)-1-Pyrroline-5-carboxylate + Hydroquinone (R01253, EC 1.5.5.2). Catalysed by proline dehydrogenase: MM271_06795.
* ATP + Glycerol <=> ADP + sn-Glycerol 3-phosphate (R00847, EC 2.7.1.30). Catalysed by glycerol kinase: glpK (MM271_18580).
* Links D-Glyceraldehyde and D-Glycerate. D-Glyceraldehyde + NAD+ + H2O <=> D-Glycerate + NADH + H+ (R01752, EC 1.2.1.3). Catalysed by aldehyde dehydrogenase (NAD+): MM271_14745.
* Links Triacylglycerol and 1,2-Diacyl-sn-glycerol. Triacylglycerol + H2O <=> 1,2-Diacyl-sn-glycerol + Fatty acid (R02250, EC 3.1.1.3). Catalysed by triacylglycerol lipase: MM271_11240.
* CDP-diacylglycerol <=> Phosphatidylserine. CDP-diacylglycerol + L-Serine <=> CMP + Phosphatidylserine (R01800, EC 2.7.8.8). Catalysed by CDP-diacylglycerol---serine O-phosphatidyltransferase: pssA (MM271_14670).
* Phosphatidylserine <=> Phosphatidylethanolamine. Phosphatidylserine <=> Phosphatidylethanolamine + CO2 (R02055, EC 4.1.1.65). Catalysed by phosphatidylserine decarboxylase: MM271_08390.
* Phosphatidate <=> CDP-diacylglycerol. CTP + Phosphatidate <=> Diphosphate + CDP-diacylglycerol (R01799, EC 2.7.7.41). Catalysed by phosphatidate cytidylyltransferase: MM271_16485.
* Phosphatidate <=> 1-Acyl-sn-glycerol 3-phosphate. Phosphatidate + CoA <=> 1-Acyl-sn-glycerol 3-phosphate + Acyl-CoA (R02241, EC 2.3.1.51). Catalysed by 1-acyl-sn-glycerol-3-phosphate acyltransferase: MM271_05165, MM271_13995.
* 1,2-Diacyl-sn-glycerol <=> Phosphatidate. ATP + 1,2-Diacyl-sn-glycerol <=> ADP + Phosphatidate (R02240, EC 2.7.1.107). Catalysed by diacylglycerol kinase (ATP): MM271_08740; diacylglycerol kinase (ATP): MM271_02185.
* ADP <=> ATP. ATP + NDP <=> ADP + Nucleoside triphosphate (R00331, EC 2.7.4.6). Catalysed by nucleoside-diphosphate kinase: ndk (MM271_13895).
* L-Ornithine <=> L-Glutamate 5-semialdehyde. L-Ornithine + 2-Oxoglutarate <=> L-Glutamate 5-semialdehyde + L-Glutamate (R00667, EC 2.6.1.13). Catalysed by ornithine--oxo-acid transaminase: MM271_20610.
* L-Glutamate 5-semialdehyde <=> L-Glutamyl 5-phosphate. L-Glutamate 5-semialdehyde + Orthophosphate + NADP+ <=> L-Glutamyl 5-phosphate + NADPH + H+ (R03313, EC 1.2.1.41). Catalysed by glutamate-5-semialdehyde dehydrogenase: MM271_10685.
* N-Acetyl-L-glutamate 5-semialdehyde <=> N-Acetyl-L-glutamate 5-phosphate. N-Acetyl-L-glutamate 5-semialdehyde + Orthophosphate + NADP+ <=> N-Acetyl-L-glutamate 5-phosphate + NADPH + H+ (R03443, EC 1.2.1.38). Catalysed by N-acetyl-gamma-glutamyl-phosphate reductase: argC (MM271_18675).
* S-Adenosylmethioninamine + Putrescine <=> Spermidine. S-Adenosylmethioninamine + Putrescine <=> 5'-Methylthioadenosine + Spermidine (R01920, EC 2.5.1.16). Catalysed by spermidine synthase: speE (MM271_22915).
* sn-Glycerol 3-phosphate <=> Glycerone phosphate. sn-Glycerol 3-phosphate + NAD+ <=> Glycerone phosphate + NADH + H+ (R00842, EC 1.1.1.94). Catalysed by glycerol-3-phosphate dehydrogenase (NAD(P)+): MM271_13960.
* sn-Glycerol 3-phosphate <=> Glycerone phosphate. sn-Glycerol 3-phosphate + NADP+ <=> Glycerone phosphate + NADPH + H+ (R00844, EC 1.1.1.94). Catalysed by glycerol-3-phosphate dehydrogenase (NAD(P)+): MM271_13960.
* sn-Glycerol 3-phosphate <=> Glycerone phosphate. sn-Glycerol 3-phosphate + FAD <=> Glycerone phosphate + FADH2 (R00848, EC 1.1.5.3). Catalysed by glycerol-3-phosphate dehydrogenase: MM271_12520.
* sn-Glycerol 3-phosphate <=> 1-Acyl-sn-glycerol 3-phosphate. Acyl phosphate + sn-Glycerol 3-phosphate <=> 1-Acyl-sn-glycerol 3-phosphate + Orthophosphate (R12241, EC 2.3.1.275). Catalysed by acyl phosphate:glycerol-3-phosphate acyltransferase: plsY (MM271_13965).
* D-Ribulose 5-phosphate <=> D-Xylulose 5-phosphate (R01529, EC 5.1.3.1). Catalysed by ribulose-phosphate 3-epimerase: rpe (MM271_16885).
* 2-Polyprenyl-6-methoxy-1,4-benzoquinone <=> 2-Polyprenyl-3-methyl-6-methoxy-1,4-benzoquinone. 2-Polyprenyl-6-methoxy-1,4-benzoquinone + S-Adenosyl-L-methionine <=> 2-Polyprenyl-3-methyl-6-methoxy-1,4-benzoquinone + S-Adenosyl-L-homocysteine (R08774). Catalysed by demethylmenaquinone methyltransferase / 2-methoxy-6-polyprenyl-1,4-benzoquinol methylase: MM271_13920.
* D-Fructose 6-phosphate <=> D-Fructose 1,6-bisphosphate. ATP + D-Fructose 6-phosphate <=> ADP + D-Fructose 1,6-bisphosphate (R00756, EC 2.7.1.11). Catalysed by 6-phosphofructokinase 1: pfkA (MM271_19870).
* D-Fructose 1,6-bisphosphate <=> Glycerone phosphate + D-Glyceraldehyde 3-phosphate (R01068, EC 4.1.2.13). Catalysed by fructose-bisphosphate aldolase, class II: MM271_22830.
* D-Glyceraldehyde 3-phosphate <=> Glycerone phosphate (R01015, EC 5.3.1.1). Catalysed by triosephosphate isomerase (TIM): tpiA (MM271_21565).
* D-Glyceraldehyde 3-phosphate <=> 3-Phospho-D-glyceroyl phosphate. D-Glyceraldehyde 3-phosphate + Orthophosphate + NAD+ <=> 3-Phospho-D-glyceroyl phosphate + NADH + H+ (R01061, EC 1.2.1.12, 1.2.1.59). Catalysed by glyceraldehyde 3-phosphate dehydrogenase (phosphorylating): gap (MM271_21575); glyceraldehyde-3-phosphate dehydrogenase (NAD(P)+) (phosphorylating): MM271_19790.
* D-Glyceraldehyde 3-phosphate <=> 3-Phospho-D-glyceroyl phosphate. D-Glyceraldehyde 3-phosphate + Orthophosphate + NADP+ <=> 3-Phospho-D-glyceroyl phosphate + NADPH + H+ (R01063, EC 1.2.1.59). Catalysed by glyceraldehyde-3-phosphate dehydrogenase (NAD(P)+) (phosphorylating): MM271_19790.
* D-Glyceraldehyde 3-phosphate + D-Fructose 6-phosphate <=> D-Erythrose 4-phosphate + D-Xylulose 5-phosphate. D-Fructose 6-phosphate + D-Glyceraldehyde 3-phosphate <=> D-Erythrose 4-phosphate + D-Xylulose 5-phosphate (R01067, EC 2.2.1.1). Catalysed by transketolase: tkt (MM271_02285), tkt (MM271_16155), tkt (MM271_17720).
* D-Glyceraldehyde 3-phosphate + Sedoheptulose 7-phosphate <=> D-Xylulose 5-phosphate + D-Ribose 5-phosphate. Sedoheptulose 7-phosphate + D-Glyceraldehyde 3-phosphate <=> D-Ribose 5-phosphate + D-Xylulose 5-phosphate (R01641, EC 2.2.1.1). Catalysed by transketolase: tkt.
* D-Ribose 5-phosphate <=> 5-Phospho-alpha-D-ribose 1-diphosphate. ATP + D-Ribose 5-phosphate <=> AMP + 5-Phospho-alpha-D-ribose 1-diphosphate (R01049, EC 2.7.6.1). Catalysed by ribose-phosphate pyrophosphokinase: MM271_00290.
* D-Ribose 5-phosphate <=> D-Ribulose 5-phosphate (R01056, EC 5.3.1.6). Catalysed by ribose 5-phosphate isomerase B: rpiB (MM271_22720).
* D-Glyceraldehyde 3-phosphate + Sedoheptulose 7-phosphate <=> D-Erythrose 4-phosphate + D-Fructose 6-phosphate. Sedoheptulose 7-phosphate + D-Glyceraldehyde 3-phosphate <=> D-Erythrose 4-phosphate + D-Fructose 6-phosphate (R08575, EC 2.2.1.2). Catalysed by transaldolase: fsa (MM271_17725), fsa (MM271_22825).
* D-Fructose 6-phosphate <=> D-Fructose 1,6-bisphosphate. D-Fructose 1,6-bisphosphate + H2O <=> D-Fructose 6-phosphate + Orthophosphate (R00762, EC 3.1.3.11). Catalysed by fructose-1,6-bisphosphatase II: glpX (MM271_22815).
* L-2-Aminoadipate <=> 2-Oxoadipate. L-2-Aminoadipate + 2-Oxoglutarate <=> 2-Oxoadipate + L-Glutamate (R01939, EC 2.6.1.39). Catalysed by 2-aminoadipate transaminase: MM271_07525.
* 2-Oxoadipate <=> Glutaryl-CoA. 2-Oxoadipate + CoA + NAD+ <=> Glutaryl-CoA + CO2 + NADH + H+ (R01933, EC 1.2.1.-). Catalysed by dihydrolipoyl dehydrogenase: lpdA; 2-oxoglutarate dehydrogenase E2 component (dihydrolipoamide succinyltransferase): odhB.
* Indole <=> L-Tryptophan. L-Serine + Indole <=> L-Tryptophan + H2O (R00674, EC 4.2.1.20). Catalysed by tryptophan synthase alpha chain: trpA; tryptophan synthase beta chain: trpB.
* S-Adenosyl-L-methionine <=> S-Adenosylmethioninamine. S-Adenosyl-L-methionine + H+ <=> S-Adenosylmethioninamine + CO2 (R00178, EC 4.1.1.50). Catalysed by S-adenosylmethionine decarboxylase: speD (MM271_14765), speD (MM271_19785).
* 2,3,4,5-Tetrahydrodipicolinate <=> N-Acetyl-L-2-amino-6-oxopimelate. 2,3,4,5-Tetrahydrodipicolinate + Acetyl-CoA + H2O <=> N-Acetyl-L-2-amino-6-oxopimelate + CoA (R04364, EC 2.3.1.89). Catalysed by tetrahydrodipicolinate N-acetyltransferase: dapD (MM271_17600).
* L-Arginine <=> Urea + L-Ornithine. L-Arginine + H2O <=> L-Ornithine + Urea (R00551, EC 3.5.3.1). Catalysed by arginase: rocF (MM271_20625).
* L-Arginine <=> Agmatine. L-Arginine <=> Agmatine + CO2 (R00566, EC 4.1.1.19). Catalysed by arginine decarboxylase: MM271_17465.
* Agmatine <=> Putrescine. Agmatine + H2O <=> Putrescine + Urea (R01157, EC 3.5.3.11). Catalysed by agmatinase: MM271_12180.
* Agmatine <=> N-Carbamoylputrescine. Agmatine + H2O <=> N-Carbamoylputrescine + Ammonia (R01416, EC 3.5.3.12). Catalysed by agmatine deiminase: MM271_23170.
* Propanoyl-CoA <=> (S)-Methylmalonyl-CoA. ATP + Propanoyl-CoA + HCO3- <=> ADP + Orthophosphate + (S)-Methylmalonyl-CoA (R01859, EC 6.4.1.3). Catalysed by propionyl-CoA carboxylase beta subunit: MM271_18900.
* Prephenate <=> 3-(4-Hydroxyphenyl)pyruvate. Prephenate + NAD+ <=> 3-(4-Hydroxyphenyl)pyruvate + CO2 + NADH + H+ (R01728, EC 1.3.1.12). Catalysed by prephenate dehydrogenase: MM271_13835.
* Isocitrate <=> Oxalosuccinate. Isocitrate + NADP+ <=> Oxalosuccinate + NADPH + H+ (R01899, EC 1.1.1.42). Catalysed by isocitrate dehydrogenase: MM271_09530, icd (MM271_19840).
* Oxalosuccinate <=> 2-Oxoglutarate. Oxalosuccinate <=> 2-Oxoglutarate + CO2 (R00268, EC 1.1.1.42). Catalysed by isocitrate dehydrogenase: MM271_09530, icd.
* (S)-Malate <=> Oxaloacetate. (S)-Malate + Quinone <=> Oxaloacetate + Hydroquinone (R00361, EC 1.1.5.4). Catalysed by malate dehydrogenase (quinone): MM271_23335.
* (S)-Malate <=> Fumarate. (S)-Malate <=> Fumarate + H2O (R01082, EC 4.2.1.2). Catalysed by fumarate hydratase, class I: MM271_03300; fumarate hydratase, class II: fumC (MM271_18175).
* D-Glucose 1-phosphate <=> alpha-D-Glucose 6-phosphate (R00959, EC 5.4.2.2). Catalysed by phosphoglucomutase: MM271_07235.
* alpha-D-Glucose 6-phosphate <=> beta-D-Glucose 6-phosphate (R02739, EC 5.3.1.9). Catalysed by glucose-6-phosphate isomerase: MM271_20945.
* beta-D-Glucose 6-phosphate <=> D-Glucono-1,5-lactone 6-phosphate. beta-D-Glucose 6-phosphate + NADP+ <=> D-Glucono-1,5-lactone 6-phosphate + NADPH + H+ (R02736, EC 1.1.1.363, 1.1.1.49). Catalysed by glucose-6-phosphate 1-dehydrogenase: zwf (MM271_12275).
* D-Glucono-1,5-lactone 6-phosphate <=> 6-Phospho-D-gluconate. D-Glucono-1,5-lactone 6-phosphate + H2O <=> 6-Phospho-D-gluconate (R02035, EC 3.1.1.31). Catalysed by 6-phosphogluconolactonase: MM271_13160.
* 6-Phospho-D-gluconate <=> D-Ribulose 5-phosphate. 6-Phospho-D-gluconate + NADP+ <=> D-Ribulose 5-phosphate + CO2 + NADPH + H+ (R01528, EC 1.1.1.44). Catalysed by 6-phosphogluconate dehydrogenase: gndA (MM271_12285).
* 6-Phospho-D-gluconate <=> D-Ribulose 5-phosphate. 6-Phospho-D-gluconate + NAD+ <=> D-Ribulose 5-phosphate + CO2 + NADH + H+ (R10221, EC 1.1.1.343). Catalysed by 6-phosphogluconate dehydrogenase: gndA.
* beta-D-Glucose 6-phosphate <=> D-Glucono-1,5-lactone 6-phosphate. beta-D-Glucose 6-phosphate + NAD+ <=> D-Glucono-1,5-lactone 6-phosphate + NADH + H+ (R10907, EC 1.1.1.363). Catalysed by glucose-6-phosphate 1-dehydrogenase: zwf.
* alpha-D-Glucose 6-phosphate <=> beta-D-Fructose 6-phosphate (R02740, EC 5.3.1.9). Catalysed by glucose-6-phosphate isomerase: MM271_20945.
* alpha-D-Glucose 6-phosphate <=> D-Fructose 6-phosphate (R13199, EC 5.3.1.9). Catalysed by glucose-6-phosphate isomerase: MM271_20945.
* D-Glucose 1-phosphate <=> D-Glucose 6-phosphate (R08639, EC 5.4.2.2). Catalysed by phosphoglucomutase: MM271_07235.
* D-Glucose 6-phosphate <=> D-Glucose. ATP + D-Glucose <=> ADP + D-Glucose 6-phosphate (R00299, EC 2.7.1.2). Catalysed by glucokinase: MM271_09085, MM271_20570.
* D-Gluconic acid <=> 6-Phospho-D-gluconate. ATP + D-Gluconic acid <=> ADP + 6-Phospho-D-gluconate (R01737, EC 2.7.1.12). Catalysed by gluconokinase: MM271_12105.
* D-Glucose 6-phosphate <=> D-Fructose 6-phosphate (R00771, EC 5.3.1.9). Catalysed by glucose-6-phosphate isomerase: MM271_20945.
* 1D-myo-Inositol 3-phosphate <=> myo-Inositol. 1D-myo-Inositol 3-phosphate + H2O <=> myo-Inositol + Orthophosphate (R01187, EC 3.1.3.25). Catalysed by myo-inositol-1(or 4)-monophosphatase: MM271_04010, MM271_04245, MM271_17445.
* Starch <=> D-Glucose 1-phosphate. Starch + Orthophosphate <=> Amylose + D-Glucose 1-phosphate (R02111, EC 2.4.1.1). Catalysed by glycogen phosphorylase: MM271_07190; pullulanase: pulA (MM271_20290).
* Starch <=> Maltose + Dextrin. Starch <=> Dextrin + Maltose (R02112, EC 3.2.1.1). Catalysed by alpha-amylase: MM271_12870.
* Maltodextrin <=> Maltose. Maltodextrin + H2O <=> Maltose (R11262, EC 3.2.1.1). Catalysed by alpha-amylase: MM271_12870.
* L-Homoserine <=> O-Succinyl-L-homoserine. Succinyl-CoA + L-Homoserine <=> CoA + O-Succinyl-L-homoserine (R01777, EC 2.3.1.46). Catalysed by homoserine O-succinyltransferase/O-acetyltransferase: metA (MM271_15490).
* O-Succinyl-L-homoserine <=> Succinate + L-Cystathionine. O-Succinyl-L-homoserine + L-Cysteine <=> L-Cystathionine + Succinate (R03260, EC 2.5.1.48). Catalysed by cystathionine gamma-synthase: MM271_13310, MM271_14040.
* Succinate <=> Succinyl-CoA. ATP + Succinate + CoA <=> ADP + Orthophosphate + Succinyl-CoA (R00405, EC 6.2.1.5). Catalysed by succinyl-CoA synthetase alpha subunit: sucD (MM271_16720); succinyl-CoA synthetase beta subunit: sucC (MM271_16725).
* Succinate <=> Fumarate. Quinone + Succinate <=> Hydroquinone + Fumarate (R02164, EC 1.3.5.1). Catalysed by succinate dehydrogenase flavoprotein subunit: sdhA (MM271_19580); succinate dehydrogenase iron-sulfur subunit: sdhB (MM271_19575); succinate dehydrogenase cytochrome b subunit: MM271_19585.
* L-Threonine <=> 2-Oxobutanoate. L-Threonine <=> 2-Oxobutanoate + Ammonia (R00996, EC 4.3.1.19). Catalysed by threonine dehydratase: ilvA.
* Fe-coproporphyrin III <=> Coproporphyrin III. Fe-coproporphyrin III + 2 H+ <=> Coproporphyrin III + Fe2+ (R11329, EC 4.99.1.9). Catalysed by protoporphyrin/coproporphyrin ferrochelatase: hemH.
* Aminofructose 6-phosphate <=> Iminoerythrose 4-phosphate. Aminofructose 6-phosphate + D-Ribose 5-phosphate <=> Iminoerythrose 4-phosphate + Sedoheptulose 7-phosphate (R06590, EC 2.2.1.1). Catalysed by transketolase: tkt.
* AMP <=> ADP. ATP + AMP <=> 2 ADP (R00127, EC 2.7.4.3). Catalysed by adenylate kinase: MM271_00810.
* IMP <=> 1-(5'-Phosphoribosyl)-5-formamido-4-imidazolecarboxamide. IMP + H2O <=> 1-(5'-Phosphoribosyl)-5-formamido-4-imidazolecarboxamide (R01127, EC 3.5.4.10). Catalysed by phosphoribosylaminoimidazolecarboxamide formyltransferase / IMP cyclohydrolase: purH (MM271_02100).
* IMP <=> Xanthosine 5'-phosphate. IMP + NAD+ + H2O <=> Xanthosine 5'-phosphate + NADH + H+ (R01130, EC 1.1.1.205). Catalysed by IMP dehydrogenase: guaB (MM271_00065).
* Xanthosine 5'-phosphate <=> Xanthine. Xanthosine 5'-phosphate + Diphosphate <=> Xanthine + 5-Phospho-alpha-D-ribose 1-diphosphate (R02142, EC 2.4.2.8). Catalysed by hypoxanthine phosphoribosyltransferase: hpt (MM271_00390).
* Xanthosine 5'-phosphate <=> Xanthosine. Xanthosine 5'-phosphate + H2O <=> Xanthosine + Orthophosphate (R02719, EC 3.1.3.5). Catalysed by 5'/3'-nucleotidase: surE (MM271_22175).
* Xanthosine <=> Xanthine. Xanthosine + Orthophosphate <=> Xanthine + alpha-D-Ribose 1-phosphate (R02297, EC 2.4.2.1). Catalysed by purine-nucleoside phosphorylase: MM271_06725, MM271_11225, MM271_11230.
* L-Asparagine <=> L-Aspartate. L-Asparagine + H2O <=> L-Aspartate + Ammonia (R00485, EC 3.5.1.1). Catalysed by L-asparaginase: MM271_14055.
* Sulfate <=> Adenylyl sulfate. ATP + Sulfate <=> Diphosphate + Adenylyl sulfate (R00529, EC 2.7.7.4). Catalysed by sulfate adenylyltransferase: sat (MM271_10420).
* L-Asparagine <=> L-Aspartate. ATP + L-Aspartate + L-Glutamine + H2O <=> AMP + Diphosphate + L-Asparagine + L-Glutamate (R00578, EC 6.3.5.4). Catalysed by asparagine synthase (glutamine-hydrolysing): MM271_07470, MM271_07480, asnB (MM271_23220).
* (S)-Lactate <=> Pyruvate. (S)-Lactate + NAD+ <=> Pyruvate + NADH + H+ (R00703, EC 1.1.1.27). Catalysed by L-lactate dehydrogenase: MM271_09035.
* Ethanol <=> Acetaldehyde. Ethanol + NAD+ <=> Acetaldehyde + NADH + H+ (R00754, EC 1.1.1.1). Catalysed by S-(hydroxymethyl)glutathione dehydrogenase / alcohol dehydrogenase: MM271_08230; acetaldehyde dehydrogenase / alcohol dehydrogenase: adhE (MM271_15000).
* 5-Phosphoribosylamine <=> 5-Phospho-alpha-D-ribose 1-diphosphate. 5-Phosphoribosylamine + Diphosphate + L-Glutamate <=> L-Glutamine + 5-Phospho-alpha-D-ribose 1-diphosphate + H2O (R01072, EC 2.4.2.14). Catalysed by amidophosphoribosyltransferase: purF (MM271_02085).
* L-Leucine <=> 4-Methyl-2-oxopentanoate. L-Leucine + H2O + NAD+ <=> 4-Methyl-2-oxopentanoate + Ammonia + NADH + H+ (R01088, EC 1.4.1.9). Catalysed by leucine dehydrogenase: bcd.
* L-Leucine <=> 4-Methyl-2-oxopentanoate. L-Leucine + 2-Oxoglutarate <=> 4-Methyl-2-oxopentanoate + L-Glutamate (R01090, EC 2.6.1.42). Catalysed by branched-chain amino acid aminotransferase: MM271_11375.
* Butanoyl-CoA <=> Crotonoyl-CoA. Butanoyl-CoA + FAD <=> FADH2 + Crotonoyl-CoA (R01175, EC 1.3.8.1, 1.3.8.7). Catalysed by butyryl-CoA dehydrogenase: MM271_22865; acyl-CoA dehydrogenase: MM271_08600.
* alpha-D-Glucose <=> beta-D-Glucose (R01602, EC 5.1.3.3). Catalysed by aldose 1-epimerase: MM271_20740.
* beta-D-Glucose <=> beta-D-Glucose 6-phosphate. ATP + beta-D-Glucose <=> ADP + beta-D-Glucose 6-phosphate (R01600, EC 2.7.1.2). Catalysed by glucokinase: MM271_09085, MM271_20570.
* Apo-[acyl-carrier protein] <=> Acyl-carrier protein. CoA + Apo-[acyl-carrier protein] <=> Adenosine 3',5'-bisphosphate + Acyl-carrier protein (R01625, EC 2.7.8.7). Catalysed by holo-[acyl-carrier protein] synthase: acpS (MM271_01325).
* alpha-D-Glucose <=> alpha-D-Glucose 6-phosphate. ATP + alpha-D-Glucose <=> ADP + alpha-D-Glucose 6-phosphate (R01786, EC 2.7.1.2). Catalysed by glucokinase: MM271_09085, MM271_20570.
* N-Acetylornithine <=> N-Acetyl-L-glutamate 5-semialdehyde. N-Acetylornithine + 2-Oxoglutarate <=> N-Acetyl-L-glutamate 5-semialdehyde + L-Glutamate (R02283, EC 2.6.1.11). Catalysed by acetylornithine/N-succinyldiaminopimelate aminotransferase: MM271_17595, MM271_18660.
* Prunasin <=> Mandelonitrile. Prunasin + H2O <=> Mandelonitrile + D-Glucose (R02558, EC 3.2.1.21). Catalysed by beta-glucosidase: MM271_20880; beta-glucosidase: MM271_10610, MM271_12100, MM271_19055.
* N6-Acetyl-LL-2,6-diaminoheptanedioate <=> LL-2,6-Diaminoheptanedioate. N6-Acetyl-LL-2,6-diaminoheptanedioate + H2O <=> Acetate + LL-2,6-Diaminoheptanedioate (R02733, EC 3.5.1.47). Catalysed by N-acetyldiaminopimelate deacetylase: MM271_17590.
* Prunasin <=> Amygdalin. Prunasin + D-Glucose <=> Amygdalin + H2O (R02985, EC 3.2.1.21). Catalysed by beta-glucosidase: MM271_20880; beta-glucosidase: MM271_10610, MM271_12100, MM271_19055.
* (S)-3-Hydroxybutanoyl-CoA <=> Crotonoyl-CoA. (S)-3-Hydroxybutanoyl-CoA <=> Crotonoyl-CoA + H2O (R03026, EC 4.2.1.150, 4.2.1.17). Catalysed by enoyl-CoA hydratase: MM271_14565; short-chain-enoyl-CoA hydratase: MM271_17945.
* (S)-2-Methylbutanoyl-CoA <=> 2-Methylbut-2-enoyl-CoA. (S)-2-Methylbutanoyl-CoA + Acceptor <=> 2-Methylbut-2-enoyl-CoA + Reduced acceptor (R03172, EC 1.3.8.1, 1.3.8.7). Catalysed by butyryl-CoA dehydrogenase: MM271_22865; acyl-CoA dehydrogenase: MM271_08600.
* Links (S)-2-Methylbutanoyl-CoA and CoA. (S)-2-Methylbutanoyl-CoA + Enzyme N6-(dihydrolipoyl)lysine <=> CoA + [Dihydrolipoyllysine-residue (2-methylpropanoyl)transferase] S-(2-methylbutanoyl)dihydrolipoyllysine (R03174, EC 2.3.1.168). Catalysed by 2-oxoisovalerate dehydrogenase E2 component (dihydrolipoyl transacylase): MM271_10290.
* 5-Phosphoribosylamine <=> 5'-Phosphoribosylglycinamide. ATP + 5-Phosphoribosylamine + Glycine <=> ADP + Orthophosphate + 5'-Phosphoribosylglycinamide (R04144, EC 6.3.4.13). Catalysed by phosphoribosylamine---glycine ligase: purD (MM271_02105).
* 5'-Phosphoribosylglycinamide <=> 5'-Phosphoribosyl-N-formylglycinamide. 10-Formyltetrahydrofolate + 5'-Phosphoribosylglycinamide <=> Tetrahydrofolate + 5'-Phosphoribosyl-N-formylglycinamide (R04325, EC 2.1.2.2). Catalysed by phosphoribosylglycinamide formyltransferase 1: purN (MM271_02095).
* 5'-Phosphoribosyl-N-formylglycinamide <=> 2-(Formamido)-N1-(5'-phosphoribosyl)acetamidine. ATP + 5'-Phosphoribosyl-N-formylglycinamide + L-Glutamine + H2O <=> ADP + Orthophosphate + 2-(Formamido)-N1-(5'-phosphoribosyl)acetamidine + L-Glutamate (R04463, EC 6.3.5.3). Catalysed by phosphoribosylformylglycinamidine synthase subunit PurS: purS (MM271_02070); phosphoribosylformylglycinamidine synthase subunit PurQ / glutaminase: purQ; phosphoribosylformylglycinamidine synthase subunit PurL: purL (MM271_02080).
* 2-(Formamido)-N1-(5'-phosphoribosyl)acetamidine <=> Aminoimidazole ribotide. ATP + 2-(Formamido)-N1-(5'-phosphoribosyl)acetamidine <=> ADP + Orthophosphate + Aminoimidazole ribotide (R04208, EC 6.3.3.1). Catalysed by phosphoribosylformylglycinamidine cyclo-ligase: purM (MM271_02090).
* Aminoimidazole ribotide <=> 5-Carboxyamino-1-(5-phospho-D-ribosyl)imidazole. ATP + Aminoimidazole ribotide + HCO3- <=> ADP + Orthophosphate + 5-Carboxyamino-1-(5-phospho-D-ribosyl)imidazole (R07404, EC 6.3.4.18). Catalysed by 5-(carboxyamino)imidazole ribonucleotide synthase: purK (MM271_02055).
* 5-Carboxyamino-1-(5-phospho-D-ribosyl)imidazole <=> 1-(5-Phospho-D-ribosyl)-5-amino-4-imidazolecarboxylate (R07405, EC 5.4.99.18). Catalysed by 5-(carboxyamino)imidazole ribonucleotide mutase: purE (MM271_02050).
* 1-(5-Phospho-D-ribosyl)-5-amino-4-imidazolecarboxylate <=> 1-(5'-Phosphoribosyl)-5-amino-4-(N-succinocarboxamide)-imidazole. ATP + 1-(5-Phospho-D-ribosyl)-5-amino-4-imidazolecarboxylate + L-Aspartate <=> ADP + Orthophosphate + 1-(5'-Phosphoribosyl)-5-amino-4-(N-succinocarboxamide)-imidazole (R04591, EC 6.3.2.6). Catalysed by phosphoribosylaminoimidazole-succinocarboxamide synthase: MM271_02065.
* 1-(5'-Phosphoribosyl)-5-amino-4-(N-succinocarboxamide)-imidazole <=> 1-(5'-Phosphoribosyl)-5-amino-4-imidazolecarboxamide. 1-(5'-Phosphoribosyl)-5-amino-4-(N-succinocarboxamide)-imidazole <=> Fumarate + 1-(5'-Phosphoribosyl)-5-amino-4-imidazolecarboxamide (R04559, EC 4.3.2.2). Catalysed by adenylosuccinate lyase: purB (MM271_02060).
* 1-(5'-Phosphoribosyl)-5-amino-4-imidazolecarboxamide <=> 1-(5'-Phosphoribosyl)-5-formamido-4-imidazolecarboxamide. 10-Formyltetrahydrofolate + 1-(5'-Phosphoribosyl)-5-amino-4-imidazolecarboxamide <=> Tetrahydrofolate + 1-(5'-Phosphoribosyl)-5-formamido-4-imidazolecarboxamide (R04560, EC 2.1.2.3). Catalysed by phosphoribosylaminoimidazolecarboxamide formyltransferase / IMP cyclohydrolase: purH.
* (2S,3S)-3-Hydroxy-2-methylbutanoyl-CoA <=> 2-Methylbut-2-enoyl-CoA. (2S,3S)-3-Hydroxy-2-methylbutanoyl-CoA <=> 2-Methylbut-2-enoyl-CoA + H2O (R04204, EC 4.2.1.17). Catalysed by enoyl-CoA hydratase: MM271_14565.
* 2-Octaprenyl-6-methoxy-1,4-benzoquinone <=> 2-Octaprenyl-3-methyl-6-methoxy-1,4-benzoquinone. 2-Octaprenyl-6-methoxy-1,4-benzoquinone + S-Adenosyl-L-methionine <=> 2-Octaprenyl-3-methyl-6-methoxy-1,4-benzoquinone + S-Adenosyl-L-homocysteine (R04990). Catalysed by demethylmenaquinone methyltransferase / 2-methoxy-6-polyprenyl-1,4-benzoquinol methylase: MM271_13920.
* Links Sinigrin and Sinigrin-6-phosphate. Sinigrin + Protein N(pi)-phospho-L-histidine <=> Sinigrin-6-phosphate + Protein histidine (R13791, EC 2.7.1.-). Catalysed by beta-glucoside PTS system EIICBA component: MM271_22470.
* UDP-glucose <=> D-Glucose 1-phosphate. UTP + D-Glucose 1-phosphate <=> Diphosphate + UDP-glucose (R00289, EC 2.7.7.9). Catalysed by UTP--glucose-1-phosphate uridylyltransferase: galU (MM271_22245), galU (MM271_22380).
* D-Fructose <=> D-Fructose 6-phosphate. ATP + D-Fructose <=> ADP + D-Fructose 6-phosphate (R00760, EC 2.7.1.4). Catalysed by fructokinase: MM271_04195.
* Sucrose <=> D-Fructose. Sucrose + H2O <=> D-Fructose + D-Glucose (R00801, EC 3.2.1.20, 3.2.1.26). Catalysed by alpha-glucosidase: MM271_04485; beta-fructofuranosidase: MM271_04200.
* (S)-3-Methyl-2-oxopentanoic acid + Enzyme N6-(lipoyl)lysine <=> [Dihydrolipoyllysine-residue (2-methylpropanoyl)transferase] S-(2-methylbutanoyl)dihydrolipoyllysine + CO2 (R04225, EC 1.2.4.4). Catalysed by 2-oxoisovalerate dehydrogenase E1 component subunit alpha: MM271_10280; 2-oxoisovalerate dehydrogenase E1 component subunit beta: MM271_04420, MM271_10285.
* Prephytoene diphosphate <=> all-trans-Phytoene + Diphosphate (R07270, EC 2.5.1.32). Catalysed by 15-cis-phytoene synthase: MM271_11085.
* Enzyme N6-(dihydrolipoyl)lysine + NAD+ <=> Enzyme N6-(lipoyl)lysine + NADH + H+ (R07618, EC 1.8.1.4). Catalysed by dihydrolipoyl dehydrogenase: lpdA.
* Sinigrin-6-phosphate + H2O <=> Allyl isothiocyanate + Sulfate + D-Glucose 6-phosphate (R13792, EC 3.2.1.86). Catalysed by 6-phospho-beta-glucosidase: MM271_22465.

## Other genes on the map
* MM271_07025: nitric oxide synthase oxygenase [K00491; EC 1.14.14.47]
* plsX (MM271_16840): phosphate acyltransferase PlsX [K03621; EC 2.3.1.274]
* aguB (MM271_23165): N-carbamoylputrescine amidase [K12251; EC 3.5.1.53]
* asbD (MM271_23430): petrobactin biosynthesis protein AsbD [K24111]

## Modules complete in this genome
* Valine/isoleucine biosynthesis, pyruvate => valine / 2-oxobutanoate => isoleucine (M00019)
* Cysteine biosynthesis, serine => cysteine (M00021)
* Shikimate pathway, phosphoenolpyruvate + erythrose-4P => chorismate (M00022)
* Riboflavin biosynthesis, plants and bacteria, GTP => riboflavin/FMN/FAD (M00125)
* C10-C20 isoprenoid biosynthesis, bacteria (M00364)
* Histidine biosynthesis, PRPP => histidine (M00026)
* Glyoxylate cycle (M00012)
* Pantothenate biosynthesis, valine/L-aspartate => pantothenate (M00119)
* Threonine biosynthesis, aspartate => homoserine => threonine (M00018)
* C5 isoprenoid biosynthesis, non-mevalonate pathway (M00096)
* Lycopene biosynthesis, geranylgeranyl-PP => lycopene (M00097)
* Leucine biosynthesis, 2-oxoisovalerate => 2-oxoisocaproate (M00432)
* dTDP-L-Rha biosynthesis, Glc-1P => dTDP-L-Rha (M00793)
* Petrobactin biosynthesis, spermidine => petrobactin (M01060)

## Related pathways
* Glycolysis / Gluconeogenesis; Citrate cycle (TCA cycle); Pentose phosphate pathway; Ascorbate and aldarate metabolism; Steroid biosynthesis; Ubiquinone and other terpenoid-quinone biosynthesis; Arginine biosynthesis; Purine metabolism; Alanine, aspartate and glutamate metabolism; Glycine, serine and threonine metabolism; Monobactam biosynthesis; Cysteine and methionine metabolism; Valine, leucine and isoleucine degradation; Valine, leucine and isoleucine biosynthesis; Lysine biosynthesis; Carbapenem biosynthesis; Histidine metabolism; Tryptophan metabolism; Phenylalanine, tyrosine and tryptophan biosynthesis; Novobiocin biosynthesis; Phosphonate and phosphinate metabolism; Cyanoamino acid metabolism; Starch and sucrose metabolism; Streptomycin biosynthesis; Polyketide sugar unit biosynthesis; Acarbose and validamycin biosynthesis; Glycerophospholipid metabolism; alpha-Linolenic acid metabolism; Glyoxylate and dicarboxylate metabolism; Butanoate metabolism; Riboflavin metabolism; Pantothenate and CoA biosynthesis; Porphyrin metabolism; Terpenoid backbone biosynthesis; Carotenoid biosynthesis; Sesquiterpenoid and triterpenoid biosynthesis; Biosynthesis of various antibiotics; Biosynthesis of various plant secondary metabolites; Biosynthesis of siderophore group nonribosomal peptides
